One subsystem of AGORA2 Helicobacter pylori SouthAfrica7, a genome-scale metabolic model of Helicobacter pylori SouthAfrica7, version 2.01: 10 reactions and 10 genes.
Reactions are grouped by the subsystem they have in other AGORA2 strains.

1. L-alanine dehydrogenase, EC 1.4.1.1
   L-alanine + H2O + NAD+ → H+ + NADH + Ammonium + Pyruvate  (cytoplasm)
   Genes: 907239.3.1501.peg

2. Alanine Racemase, EC 5.1.1.1
   L-alanine ⇌ D-alanine  (cytoplasm)
   Genes: 907239.3.925.peg

3. D-alanine--D-alanine ligase (EC 6.3.2.4)
   2 D-alanine + ATP → ADP + D-Alanyl-D-alanine + H+ + phosphate  (cytoplasm)

4. D-Amino acid dehydrogenase, EC 1.4.99.1
   D-alanine + FAD + H2O → FADH2 + Ammonium + Pyruvate  (cytoplasm)
   Genes: HPSA_RS04380

5. Argininosuccinate Lyase, EC 4.3.2.1
   N(omega)-(L-Arginino)succinate ⇌ L-arginine + Fumarate  (cytoplasm)
   Genes: 907239.3.1099_25.peg

6. L Aspartate ammonia ligase ADP forming, irreversible
   L-aspartate + ATP + Ammonium → ADP + L-asparagine + H+ + phosphate  (cytoplasm)
   Genes: WP_001197210.1

7. L-Asparagine:hydroxylamine gamma-aspartyltransferase
   L-asparagine + H+ + Hydroxylamine ⇌ L-Aspartylhydroxamate + Ammonium  (cytoplasm)
   Genes: WP_000117448.1

8. L-Asparagine Amidohydrolase / Cyanoamino Acid Metabolism / Nitrogen Metabolism Ec:3.5.1.1 Ec:3.5.1.38
   L-asparagine + H2O → L-aspartate + Ammonium  (cytoplasm)
   Genes: 907239.3.703_15.peg

9. L-aspartase, EC 4.3.1.1
   L-aspartate → Fumarate + Ammonium  (cytoplasm)
   Genes: HPSA_RS02980 or WP_001217499.1

10. Aspartate Transaminase, EC 2.6.1.1
   2-Oxoglutarate + L-aspartate ⇌ L-glutamate + Oxaloacetate  (cytoplasm)
   Genes: 907239.3.651.peg

Subsystem: Alanine and aspartate metabolism